Pentose and glucuronate interconversions in Streptococcus pyogenes M1 476
Subsystem of 1207470.4 (emmamglass/Bacterial_Pathogens_GENRE_Database), a genome-scale metabolic model of Streptococcus pyogenes M1 476. It holds 5 reactions and 7 genes.
The model file names no subsystems; reactions are grouped by the subsystem or pathway that their identifiers have in BiGG, VMH, KEGG or MetaCyc, so a group may be only a fragment of its pathway.
Identifiers like spy:SPy_0224 are KEGG genes, often of other species, which seem to stand in for this genome's matching genes.

1. GALU, EC 2.7.7.9
   UTP + Glucose-1-phosphate ⇌ PPi + UDP-glucose  (cytosol)
   Genes: spy:SPy_0224 or spy:SPy_2202

2. 3-dehydro-L-gulonate-6-phosphate carboxy-lyase, EC 4.1.1.85
   3-keto-L-gulonate-6-phosphate + H+ → L-Xylulose 5-phosphate + CO2  (cytosol)
   Genes: spz:M5005_Spy0151

3. Ribulose Phosphate 3 Epimerase, EC 5.-.-.-, 5.1.3.1, 5.1.3.22
   L-ribulose-5-phosphate ⇌ L-Xylulose 5-phosphate  (cytosol)
   Genes: sula:BFU36_07145 or spz:M5005_Spy0152

4. 2-Dehydro-3-deoxy-D-gluconate:NAD+ 5-oxidoreductase, EC 1.1.1.125, 1.1.1.127
   NAD + 2-keto-3-deoxygluconate ⇌ 2,5-Diketo-3-deoxy-D-gluconate + NADH + H+  (cytosol)
   Genes: saga:M5M_08075

5. L-ribulose-5-phosphate 4-epimerase, EC 5.1.3.4
   L-ribulose-5-phosphate ⇌ D-Xylulose5-phosphate  (cytosol)
   Genes: spy:SPy_0179

Genes: spy:SPy_0224, spy:SPy_2202, spz:M5005_Spy0151, saga:M5M_08075, sula:BFU36_07145, spz:M5005_Spy0152, spy:SPy_0179